Alanine, aspartate and glutamate metabolism - Candidate division TM6 bacterium GW2011_GWF2_28_16
KEGG pathway tmg00250
Organism: Candidate division TM6 bacterium GW2011_GWF2_28_16 (Prokaryotes > Bacteria > Bacteria incertae sedis > Bacteria candidate phyla)
Projected from a reference pathway through KEGG orthologs, so not all of it need apply to this organism.
Only part of this genome's gene assignments is listed here.
Class: Metabolism > Amino acid metabolism

[Reactions]
L-Aspartate <=> D-Aspartate (R00491, EC 5.1.1.13). Catalysed by aspartate racemase: US01_C0001G0063.
L-Aspartate => N6-(1,2-Dicarboxyethyl)-AMP. GTP + IMP + L-Aspartate <=> GDP + Orthophosphate + N6-(1,2-Dicarboxyethyl)-AMP (R01135, EC 6.3.4.4). Catalysed by adenylosuccinate synthase: US01_C0001G0393.
N6-(1,2-Dicarboxyethyl)-AMP => Fumarate. N6-(1,2-Dicarboxyethyl)-AMP <=> Fumarate + AMP (R01083, EC 4.3.2.2). Catalysed by adenylosuccinate lyase: purB (US01_C0001G0392).
